SRR9220450.asm1 (Gibbons-Lab/2021_microbiome_course_data): Histidine metabolism
Organism: an organism or community that the file does not name
13 reactions and 14 genes.
The model file names no subsystems; reactions are grouped by the subsystem or pathway that their identifiers have in BiGG, VMH, KEGG or MetaCyc, so a group may be only a fragment of its pathway.

1. Phosphoribosylpyrophosphate synthetase, EC 2.7.6.1
   ATP + Alpha-D-Ribose 5-phosphate <-> AMP + H+ + 5-Phospho-alpha-D-ribose 1-diphosphate  (cytosol)
   Genes: k141_26_125 or k141_34_43
   MetaNetX MNXR103215

2. ATP phosphoribosyltransferase, EC 2.4.2.17
   ATP + 5-Phospho-alpha-D-ribose 1-diphosphate -> Diphosphate + 1-(5-Phosphoribosyl)-ATP  (cytosol)
   Genes: k141_96_225
   Rhea 18473, 18474; KEGG R01071; MetaNetX MNXR96132

3. Phosphoribosyl-ATP pyrophosphatase, EC 3.6.1.31
   H2O + 1-(5-Phosphoribosyl)-ATP -> H+ + Diphosphate + 1-(5-Phosphoribosyl)-AMP  (cytosol)
   Genes: k141_118_385 or k141_96_218 or k141_96_224
   Rhea 22828, 22829; KEGG R04035; MetaNetX MNXR103155

4. Phosphoribosyl-AMP cyclohydrolase, EC 3.5.4.19
   H2O + 1-(5-Phosphoribosyl)-AMP -> 1-(5-Phosphoribosyl)-5-[(5-phosphoribosylamino)methylideneamino]imidazole-4-carboxamide  (cytosol)
   Genes: k141_96_218 or k141_96_224
   Rhea 20049, 20050; KEGG R04037; MetaNetX MNXR103154

5. 1-(5-phosphoribosyl)-5-[(5-phosphoribosylamino)methylideneamino)imidazole-4-carboxamide isomerase, EC 5.3.1.16
   1-(5-Phosphoribosyl)-5-[(5-phosphoribosylamino)methylideneamino]imidazole-4-carboxamide <-> 5-[(5-phospho-1-deoxyribulos-1-ylamino)methylideneamino]-1-(5-phosphoribosyl)imidazole-4-carboxamide  (cytosol)
   Genes: k141_96_220
   Rhea 15469, 15470; KEGG R04640; MetaNetX MNXR103169

6. Imidazole-glycerol-3-phosphate synthase, EC 2.4.2.-, 4.1.3.-
   L-Glutamine + 5-[(5-phospho-1-deoxyribulos-1-ylamino)methylideneamino]-1-(5-phosphoribosyl)imidazole-4-carboxamide -> 5-Amino-1-(5-Phospho-D-ribosyl)imidazole-4-carboxamide + D-erythro-1-(Imidazol-4-yl)glycerol 3-phosphate + L-Glutamate + H+  (cytosol)
   Genes: k141_96_219 or k141_96_221 or (k141_96_219 and k141_96_221)
   Rhea 24793, 24794; KEGG R04558; MetaNetX MNXR100811

7. Imidazoleglycerol-phosphate dehydratase, EC 4.2.1.19
   D-erythro-1-(Imidazol-4-yl)glycerol 3-phosphate -> H2O + 3-(Imidazol-4-yl)-2-oxopropyl phosphate  (cytosol)
   Genes: k141_96_222
   Rhea 11040, 11041; KEGG R03457; MetaNetX MNXR100813

8. Histidinol-phosphate transaminase, EC 2.6.1.9
   L-Glutamate + 3-(Imidazol-4-yl)-2-oxopropyl phosphate -> 2-Oxoglutarate + L-Histidinol phosphate  (cytosol)
   Genes: k141_124_115 or k141_41_20 or k141_96_223
   Rhea 23744, 23745; KEGG R03243; MetaNetX MNXR95852

9. Histidinol-phosphatase, EC 3.1.3.15
   H2O + L-Histidinol phosphate -> L-Histidinol + Phosphate  (cytosol)
   Genes: k141_124_271 or k141_96_222
   Rhea 14465, 14466; KEGG R03013; MetaNetX MNXR100642

10. Histidinol dehydrogenase, cytosol, EC 1.1.1.23
   H2O + L-Histidinol + 2 NAD+ -> 3 H+ + L-Histidine + 2 NADH  (cytosol)
   Genes: k141_96_224
   Rhea 20641, 20642; KEGG R01158; MetaNetX MNXR100587

11. Histidinol dehydrogenase, EC 1.1.1.23
   H2O + L-Histidinol + 2 NAD+ -> 3 H+ + L-Histidine + 2 NADH  (cytosol)
   Genes: k141_96_224
   Rhea 20641, 20642; KEGG R01158; MetaNetX MNXR100587

12. Histidinol dehydrogenase step (Histidinal forming)
   L-Histidinol + NAD+ <-> H+ + L-histidinal + NADH  (cytosol)
   Genes: k141_96_224

13. Histidinol dehydrogenase (histidine forming)
   H2O + L-histidinal + NAD+ -> 2 H+ + L-Histidine + NADH  (cytosol)
   Genes: k141_96_224